One subsystem of SRR9205933.asm1 (Gibbons-Lab/2021_microbiome_course_data), a genome-scale metabolic model of an organism or community that the file does not name: 3 reactions and 4 genes.
The model file names no subsystems; reactions are grouped by the subsystem or pathway that their identifiers have in BiGG, VMH, KEGG or MetaCyc, so a group may be only a fragment of its pathway.

- Oxidized ferredoxin + Hydrogen => Reduced ferredoxin + 2 H+ in the cytosol. FNRR3, encoded by k141_59_22 or k141_70_15.
- 4.5 H+ [cytosol] + Nicotinamide adenine dinucleotide - reduced [cytosol] + Ubiquinone-8 [cytosol] => 3.5 H+ [extracellular space] + Nicotinamide adenine dinucleotide [cytosol] + Ubiquinol-8 [cytosol]. NADH dehydrogenase (ubiquinone-8 & 3.5 protons) (EC 1.6.5.3), encoded by k141_70_14 and k141_70_15 and k141_70_16.
- H+ + Nicotinamide adenine dinucleotide phosphate - reduced + Succinyl-CoA <=> Coenzyme A + Nicotinamide adenine dinucleotide phosphate + Succinic semialdehyde in the cytosol. Succinyl-coA reductase (NADPH) (EC 1.2.1.76), no gene assigned.

Genes: k141_59_22, k141_70_15, k141_70_14, k141_70_16

Subsystem: Oxidoreduction of electron transfer metabolites